AGORA2 Streptococcus agalactiae CCUG 44074: Nucleotide interconversion
Organism: Streptococcus agalactiae CCUG 44074
70 reactions and 49 genes.

1. 2,3-Cyclic UMP 3-nucleotidohydrolase (23PDE2), EC 3.1.4.16
   2,3-cyclic UMP(1-) + H2O => 3-UMP(2-) + H+  (cytosol)
   Genes: WP_000033934.1 or SAG0069_RS112025

2. 2,3-Cyclic CMP 3-nucleotidohydrolase (23PDE4), EC 3.1.4.16
   2,3-Cyclic CMP + H2O => 3-cmp + H+  (cytosol)
   Genes: SAG0069_RS112025 or WP_000033934.1

3. 2,3-Cyclic AMP 3-nucleotidohydrolase (23PDE7), EC 3.1.4.16
   2,3-Cyclic AMP + H2O => 3-AMP(2-) + H+  (cytosol)
   Genes: WP_000033934.1 or SAG0069_RS112025

4. 2,3-Cyclic GMP 3-nucleotidohydrolase (23PDE9), EC 3.1.4.16
   2,3-Cyclic GMP + H2O => 3-GMP + H+  (cytosol)
   Genes: WP_000033934.1 or SAG0069_RS112025

5. Adenylate Kinase (ADK1), EC 2.7.4.3
   AMP + ATP <=> 2 ADP  (cytosol)
   Genes: 1105262.3.7_17.peg

6. Adentylate Kinase (GTP) (ADK3), EC 2.7.4.10, 2.7.4.4
   AMP + GTP <=> ADP + GDP  (cytosol)
   Genes: 1105262.3.7_17.peg

7. Adenylate Cyclase (ADNCYC), EC 4.6.1.1
   ATP => 3,5-cyclic AMP(1-) + Diphosphate  (cytosol)
   Genes: (SAG0069_RS117820 or WP_000149079.1) or (WP_000149079.1 or SAG0069_RS117820)

8. ADPribose Diphosphatase (ADPRDP), EC 3.6.1.13
   ADPribose + H2O => AMP + 2 H+ + alpha-D-Ribose 5-phosphate  (cytosol)
   Genes: QOR44_RS07540 or SAG0069_RS113965

9. 3, 5-Bisphosphate Nucleotidase (BPNT), EC 3.1.3.7, 3.1.3.97
   H2O + adenosine 3,5-bismonophosphate(4-) => AMP + phosphate  (cytosol)

10. ATPcytidine 5-Phosphotransferase (CYTDK1), EC 2.7.1.213, 2.7.1.48
   ATP + Cytidine => ADP + CMP + H+  (cytosol)
   Genes: SAG0069_RS116690 or udk

11. cytidine kinase (GTP) (CYTDK2), EC 2.7.1.213, 2.7.1.48
   Cytidine + GTP => CMP + GDP + H+  (cytosol)
   Genes: SAG0069_RS116690 or udk

12. Cytidylate Kinase (CMP) (CYTK1), EC 2.7.4.14, 2.7.4.25
   ATP + CMP <=> ADP + CDP  (cytosol)
   Genes: SAG0069_RS119690 or WP_001084715.1

13. adenylate kinase (CTP) (ADK5)
   AMP + CTP <=> ADP + CDP  (cytosol)
   Genes: 1105262.3.7_17.peg

14. Nucleoside-Diphosphate Kinase (ATP:CDP) (NDPK3), EC 2.7.4.6
   ATP + CDP <=> ADP + CTP  (cytosol)
   Genes: SAG0069_RS117035 or ndk

15. ribonucleoside-triphosphate reductase (CTP) (RNTR3), EC 1.17.4.2
   CTP + Reduced thioredoxin => dCTP + H2O + Oxidized thioredoxin  (cytosol)
   Genes: SAG0069_RS118775

16. adenylate kinase (dCTP) (ADK8)
   AMP + dCTP <=> ADP + dCDP  (cytosol)
   Genes: 1105262.3.7_17.peg

17. Cytidylate Kinase (dCMP) (CYTK2), EC 2.7.4.13, 2.7.4.14, 2.7.4.25
   ATP + dCMP <=> ADP + dCDP  (cytosol)
   Genes: WP_001084715.1 or SAG0069_RS119690

18. Nucleoside-Diphosphate Kinase (ATP:dCDP) (NDPK7), EC 2.7.4.6
   ATP + dCDP <=> ADP + dCTP  (cytosol)
   Genes: SAG0069_RS117035 or ndk

19. Ribonucleoside-Diphosphate Reductase (CDP) (RNDR3), EC 1.17.4.1
   CDP + Reduced thioredoxin => dCDP + H2O + Oxidized thioredoxin  (cytosol)
   Genes: (SAG0069_RS116650 or SAG0069_RS119385) and (SAG0069_RS116655 or SAG0069_RS119395) and (SAG0069_RS112030 or SAG0069_RS119390)

20. Deoxyuridine Kinase (ATP:Deoxyuridine) (DURIK1), EC 2.7.1.145, 2.7.1.21
   ATP + Deoxyuridine => ADP + dUMP + H+  (cytosol)
   Genes: QOR44_RS05390 or SAG0069_RS117735

21. Thymidylate Synthase (TMDS), EC 2.1.1.45
   dUMP + 5,10-Methylenetetrahydrofolate => 7,8-Dihydrofolate + dTMP  (cytosol)
   Genes: 1105262.3.89_20.peg

22. DTMP Kinase (DTMPK), EC 2.7.4.12, 2.7.4.13, 2.7.4.9
   ATP + dTMP => ADP + dTDP  (cytosol)
   Genes: SAG0069_RS114120 or WP_000715592.1

23. adenylate kinase (dTTP) (ADK10)
   AMP + dTTP <=> ADP + dTDP  (cytosol)
   Genes: 1105262.3.7_17.peg

24. Nucleoside-Diphosphate Kinase (ATP:dTDP) (NDPK4), EC 2.7.4.6
   ATP + dTDP <=> ADP + dTTP  (cytosol)
   Genes: SAG0069_RS117035 or ndk

25. ATP:dUMP Phosphotransferase (URIDK3), EC 3.2.1.18
   ATP + dUMP <=> ADP + dUDP  (cytosol)
   Genes: gmk or SAG0069_RS113115

26. adenylate kinase (dUTP) (ADK11)
   AMP + dUTP <=> ADP + dUDP  (cytosol)
   Genes: 1105262.3.7_17.peg

27. Nucleoside-Diphosphate Kinase (ATP:dUDP) (NDPK6), EC 2.7.4.6
   ATP + dUDP <=> ADP + dUTP  (cytosol)
   Genes: SAG0069_RS117035 or ndk

28. Deoxyuridine Phosphorylase (DURIPP), EC 2.4.2.1, 2.4.2.2, 2.4.2.3, 2.4.2.4
   Deoxyuridine + phosphate <=> 2-Deoxy-D-ribose 1-phosphate + uracil  (cytosol)
   Genes: (SAG0069_RS114710 or SAG0069_RS114720) or (WP_000173383.1 or deoD)

29. Nucleoside-Diphosphate Kinase (ATP:GDP) (NDPK1), EC 2.7.4.6
   ATP + GDP <=> ADP + GTP  (cytosol)
   Genes: SAG0069_RS117035 or ndk

30. Nucleoside-Diphosphate Kinase (ATP:DIDP) (NDPK10), EC 2.7.4.6
   ATP + dIDP <=> ADP + dITP(4-)  (cytosol)
   Genes: ndk

31. Nucleoside-Diphosphate Kinase (ATP:UDP) (NDPK2), EC 2.7.4.6
   ATP + UDP <=> ADP + UTP  (cytosol)
   Genes: 1105262.3.714_16.peg

32. CTP Synthase (NH3) (CTPS1), EC 6.3.4.2
   ATP + Ammonium + UTP => ADP + CTP + 2 H+ + phosphate  (cytosol)
   Genes: SAG0069_RS112855 or (SAG0069_RS112765 or WP_000514045.1)

33. UTPcytidine 5-phosphotransferase (CYTDK4), EC 2.7.1.48
   Cytidine + UTP => CMP + H+ + UDP  (cytosol)
   Genes: SAG0069_RS116690 or udk

34. ribonucleoside-triphosphate reductase (UTP) (RNTR4), EC 1.17.4.2
   Reduced thioredoxin + UTP => dUTP + H2O + Oxidized thioredoxin  (cytosol)
   Genes: SAG0069_RS118775

35. Uridine triphosphate:AMP phosphotransferase (UTPATPT), EC 2.7.4.10
   AMP + UTP <=> ADP + UDP  (cytosol)
   Genes: 1105262.3.7_17.peg

36. ATP:nucleoside-phosphate phosphotransferase (NPPH)
   ATP + Nucleoside phosphate <=> ADP + Nucleoside diphosphate  (cytosol)
   Genes: gmk or SAG0069_RS113115

37. 5-Nucleotidase (AMP) (NTD7), EC 3.1.3.5
   AMP + H2O => Adenosine + phosphate  (cytosol)
   Genes: SAG0069_RS119990

38. Adenosine Kinase (ADNK1), EC 2.7.1.20, 2.7.1.74
   Adenosine + ATP => ADP + AMP + H+  (cytosol)
   Genes: SAG0069_RS113765 or WP_000930248.1

39. Purine-Nucleoside Phosphorylase (Adenosine) (PUNP1), EC 2.4.2.1
   Adenosine + phosphate <=> Adenine + alpha-D-Ribose 1-phosphate  (cytosol)
   Genes: (SAG0069_RS114710 or SAG0069_RS114720) or (deoD or WP_000173383.1)

40. Purine-Nucleoside Phosphorylase (Xanthosine) (PUNP7), EC 2.4.2.-, 2.4.2.1
   phosphate + xanthosine <=> alpha-D-Ribose 1-phosphate + Xanthine  (cytosol)
   Genes: (SAG0069_RS114710 or SAG0069_RS114720) or (WP_000173383.1 or deoD)

41. Ribonucleoside-Diphosphate Reductase (ADP) (RNDR1), EC 1.17.4.1
   ADP + Reduced thioredoxin => dADP + H2O + Oxidized thioredoxin  (cytosol)
   Genes: (SAG0069_RS116650 or SAG0069_RS119385) and (SAG0069_RS119395 or SAG0069_RS116655) and (SAG0069_RS112030 or SAG0069_RS119390)

42. adenylate kinase (dATP) (ADK7)
   AMP + dATP <=> ADP + dADP  (cytosol)
   Genes: 1105262.3.7_17.peg

43. guanylate kinase (GMPdATP) (GK2), EC 2.7.4.8
   dATP + GMP <=> dADP + GDP  (cytosol)
   Genes: SAG0069_RS113115 or gmk

44. Nucleoside-Diphosphate Kinase (ATP:dADP) (NDPK8), EC 2.7.4.6
   ATP + dADP <=> ADP + dATP  (cytosol)
   Genes: SAG0069_RS117035 or ndk

45. ATP:AMP Phosphotransferase Ec:2.7.4.11 (r0345)
   ATP + dAMP(2-) <=> ADP + dADP  (cytosol)
   Genes: SAG0069_RS120490 or WP_001050420.1

46. Ribonucleoside-Diphosphate Reductase (GDP) (RNDR2), EC 1.17.4.1
   GDP + Reduced thioredoxin => dGDP + H2O + Oxidized thioredoxin  (cytosol)
   Genes: (SAG0069_RS116655 or SAG0069_RS119395) and (SAG0069_RS112030 or SAG0069_RS119390) and (SAG0069_RS119385 or SAG0069_RS116650)

47. adenylate kinase (dGTP) (ADK9)
   AMP + dGTP <=> ADP + dGDP  (cytosol)
   Genes: 1105262.3.7_17.peg

48. Deoxyguanylate Kinase (dGMP:ATP) (DGK1), EC 2.7.4.12, 2.7.4.13, 2.7.4.8
   ATP + dGMP <=> ADP + dGDP  (cytosol)
   Genes: (gmk or SAG0069_RS113115) or (SAG0069_RS113115 or gmk)

49. Nucleoside-Diphosphate Kinase (ATP:dGDP) (NDPK5), EC 2.7.4.6
   ATP + dGDP <=> ADP + dGTP  (cytosol)
   Genes: SAG0069_RS117035 or ndk

50. Nucleoside triphosphate tripolyhydrolase (NTPTP1), EC 3.1.5.1
   dGTP + H2O => Deoxyguanosine + triphosphate(5-)  (cytosol)
   Genes: SAG0069_RS115355

51. ATP:Deoxyguanosine 5-Phosphotransferase (r0456), EC 2.7.1.113
   ATP + Deoxyguanosine => ADP + dGMP + H+  (cytosol)
   Genes: (SAG0069_RS111640 and (SAG0069_RS111640 or WP_000909526.1)) or SAG0069_RS111640

52. 5-Nucleotidase (dGMP) (NTD8), EC 3.1.3.5, 3.1.3.89
   dGMP + H2O => Deoxyguanosine + phosphate  (cytosol)
   Genes: SAG0069_RS119990

53. adenylate kinase (Inorganic triphosphate) (ADK2), EC 2.7.4.3
   AMP + triphosphate(5-) <=> ADP + Diphosphate  (cytosol)
   Genes: WP_001050420.1 or SAG0069_RS120490

54. Ribonucleoside-Diphosphate Reductase (UDP) (RNDR4), EC 1.17.4.1
   Reduced thioredoxin + UDP => dUDP + H2O + Oxidized thioredoxin  (cytosol)
   Genes: (SAG0069_RS116655 or SAG0069_RS119395) and (SAG0069_RS119390 or SAG0069_RS112030) and (SAG0069_RS119385 or SAG0069_RS116650)

55. ribonucleoside-triphosphate reductase (ATP) (RNTR1), EC 1.17.4.2
   ATP + Reduced thioredoxin => dATP + H2O + Oxidized thioredoxin  (cytosol)
   Genes: SAG0069_RS118775

56. ribonucleoside-triphosphate reductase (GTP) (RNTR2), EC 1.17.4.2
   GTP + Reduced thioredoxin => dGTP + H2O + Oxidized thioredoxin  (cytosol)
   Genes: SAG0069_RS118775

57. Thymidine Kinase (ATP:Thymidine) (TMDK1), EC 2.7.1.145, 2.7.1.21
   ATP + Thymidine => ADP + dTMP + H+  (cytosol)
   Genes: QOR44_RS05390 or SAG0069_RS117735

58. UMP Kinase (UMPK), EC 2.7.4.14, 2.7.4.22, 2.7.4.4
   ATP + UMP <=> ADP + UDP  (cytosol)
   Genes: (WP_001050420.1 or SAG0069_RS120490) or (SAG0069_RS113115 or gmk)

59. Adenylosuccinate Synthase (ADSS), EC 6.3.4.4
   L-aspartate + GTP + IMP => N6-(1,2-Dicarboxyethyl)-AMP + GDP + 2 H+ + phosphate  (cytosol)
   Genes: 1105262.3.1840.peg

60. ITPcytidine 5-phosphotransferase (CYTDK3), EC 2.7.4.14
   Cytidine + ITP(3-) => CMP + H+ + IDP(3-)  (cytosol)
   Genes: SAG0069_RS119690 or WP_001084715.1

61. Nucleoside-Diphosphate Kinase (ATP:IDP) (NDPK9), EC 2.7.4.6
   ATP + IDP(3-) <=> ADP + ITP(3-)  (cytosol)
   Genes: SAG0069_RS117035 or ndk

62. Deoxyadenosine Deaminase (DADA), EC 3.5.4.4
   2-deoxyadenosine + H2O + H+ => Deoxyinosine + Ammonium  (cytosol)
   Genes: SAG0069_RS115480 or WP_000189639.1

63. Deoxyadenosine Kinase (DADNK), EC 2.7.1.145, 2.7.1.74, 2.7.1.76
   ATP + 2-deoxyadenosine => ADP + dAMP(2-) + H+  (cytosol)
   Genes: (WP_000909526.1 or SAG0069_RS111640) and SAG0069_RS111640

64. 5-Nucleotidase (dAMP) (NTD6), EC 3.1.3.5, 3.1.3.89
   dAMP(2-) + H2O => 2-deoxyadenosine + phosphate  (cytosol)
   Genes: SAG0069_RS119990

65. Guanylate Kinase (GMP:ATP) (GK1), EC 2.7.4.8
   ATP + GMP <=> ADP + GDP  (cytosol)
   Genes: (gmk or SAG0069_RS113115) or (gmk or SAG0069_RS113115)

66. GMP Reductase (GMPR), EC 1.7.1.7
   GMP + 2 H+ + NADPH => IMP + NADP+ + Ammonium  (cytosol)
   Genes: 1105262.3.556.peg

67. IMP Dehydrogenase (IMPD), EC 1.1.1.205
   H2O + IMP + NAD+ => H+ + NADH + Xanthosine 5-phosphate  (cytosol)
   Genes: 1105262.3.676_19.peg

68. GMP Synthase (GMPS2), EC 6.3.5.2
   ATP + L-glutamine + H2O + Xanthosine 5-phosphate => AMP + L-glutamate + GMP + 2 H+ + Diphosphate  (cytosol)
   Genes: 1105262.3.280_17.peg

69. 5-Nucleotidase (GMP) (NTD9), EC 3.1.3.5
   GMP + H2O => Guanosine + phosphate  (cytosol)
   Genes: SAG0069_RS119990

70. 5-Nucleotidase (XMP) (NTD10), EC 3.1.3.5
   H2O + Xanthosine 5-phosphate => phosphate + xanthosine  (cytosol)
   Genes: SAG0069_RS119990